A KEGG organism pathway
Organism: Edwardsiella piscicida C07-087 (Prokaryotes > Bacteria > Enterobacteria > Edwardsiella)
The steps and any description are KEGG's general ones. This genome's genes are matched to them by orthology.

[Interactions and regulation (reference wiring, genes placed by orthology)]
Orthophosphate is linked to the complex of pstB + pstA + pstC + ETAC_17005 [pstS] (relation type not given).
L-Glutamine is linked to the complex of glnQ + glnP + glnH (relation type not given).
L-Arginine is linked to the complex of ETAC_10585 [artP] + ETAC_10595 [artQ] + artM + ETAC_10590 [artI] + ETAC_10605 [artJ] (relation type not given).
L-Glutamate/L-Aspartate is linked to the complex of ETAC_12660 [gltL] + ETAC_12650 [gltJ] + ETAC_12655 [gltK] + ETAC_12645 [gltI] (relation type not given).
Spermidine/Putrescine is linked to the complex of potA + potB + potC + potD (relation type not given).
Thiamine is linked to the complex of thiQ + thiP + ETAC_02950 [thiB] (relation type not given).
Fe3+ is linked to the complex of fbpC/ETAC_13345 [afuC] + ETAC_06275 [afuB]/ETAC_13340 [afuB] + ETAC_06280 [afuA]/ETAC_13335 [afuA] (relation type not given).
Molybdate is linked to the complex of modC/ETAC_04420 [modC] + ETAC_04415 [modB]/ETAC_12285 [modB] + modA/ETAC_04410 [modA] (relation type not given).
L-Cystine is linked to the complex of ETAC_10090 [tcyC] + ETAC_07220 [tcyB] + ETAC_07225 [tcyA] (relation type not given).
Maltose/Maltodextrin is linked to the complex of ETAC_00885 [malK] + malG + malF + malE (relation type not given).
Galactose oligosaccharide/Cyclomaltodextrin/Maltodextrin is linked to ETAC_00885 [malK] (relation type not given).
Mannitol/D-Sorbitol is linked to ETAC_00885 [malK] (relation type not given).
D-Methionine is linked to the complex of ETAC_02685 [metN] + ETAC_02680 [metI] + ETAC_02675 [metQ] (relation type not given).
Oligopeptide is linked to the complex of ETAC_07110 [oppF] + oppD + ETAC_07100 [oppC] + oppB + ETAC_01140 [oppA]/ETAC_07090 [oppA]/ETAC_08495 [oppA] (relation type not given).
Dipeptide/Heme/5-Aminolevulinate is linked to the complex of dppF + dppD + ETAC_16180 [dppC] + ETAC_16185 [dppB] + ETAC_16190 [dppA] (relation type not given).
alpha,alpha-Trehalose/Maltose is linked to ETAC_00885 [malK] (relation type not given).
Nickel(2+) is linked to the complex of nikE + nikD + nikC + ETAC_06515 [nikB] + ETAC_06520 [nikA] (relation type not given).
Phospholipid is linked to the complex of ETAC_02445 [mlaF] + ETAC_02450 [mlaE] + ETAC_02460 [mlaC] + ETAC_02455 [mlaD] + ETAC_02465 [mlaB] (relation type not given).
AI-2/D-Ribose/D-Xylose is linked to the complex of ETAC_16895 [rbsA] + rbsC + ETAC_16885 [rbsB] (relation type not given).
sn-Glycerol 3-phosphate is linked to the complex of ugpC/ETAC_04335 [ugpC] + ETAC_04320 [ugpE]/ETAC_15835 [ugpE] + ETAC_04325 [ugpA]/ETAC_15840 [ugpA] + ETAC_04330 [ugpB]/ETAC_15845 [ugpB] (relation type not given).
myo-Inositol is linked to the complex of ETAC_07590 [iatA] + ETAC_07595 [iatP] + ETAC_07585 [ibpA] (relation type not given).

[Genes]
ETAC_04410: molybdenum ABC transporter substrate-binding protein [K02020]
modA (ETAC_12290): molybdate transporter periplasmic protein [K02020]
ETAC_04415: protein NifC [K02018]
ETAC_12285: Molybdenum transport system permease ModB [K02018]
ETAC_04420: ABC transporter ATP-binding protein [K02017; EC 7.3.2.5]
modC (ETAC_12280): molybdate transporter ATP-binding protein [K02017; EC 7.3.2.5]
ETAC_06280: Ferric iron ABC transporter, iron-binding protein [K02012]
ETAC_13335: Ferric iron ABC transporter, iron-binding protein [K02012]
ETAC_06275: Ferric iron ABC transporter, permease protein [K02011]
ETAC_13340: Ferric iron ABC transporter, permease protein [K02011]
fbpC (ETAC_06270): ferric transporter ATP-binding subunit [K02010; EC 7.2.2.7]
ETAC_13345: Ferric iron ABC transporter, ATP-binding protein [K02010; EC 7.2.2.7]
ETAC_02950: thiamin ABC transporter substrate-binding protein [K02064]
thiP (ETAC_02945): thiamine transporter membrane protein [K02063]
thiQ (ETAC_02940): thiamine transporter ATP-binding subunit [K02062; EC 7.6.2.15]
potD (ETAC_08625): spermidine/putrescine ABC transporter periplasmic substrate-binding protein [K11069]
potC (ETAC_08615): spermidine/putrescine ABC transporter membrane protein [K11070]
potB (ETAC_08610): spermidine/putrescine ABC transporter membrane protein [K11071]
potA (ETAC_08605): putrescine/spermidine ABC transporter ATPase protein [K11072; EC 7.6.2.11]
malE (ETAC_00880): maltose ABC transporter periplasmic protein [K10108]
malF (ETAC_00875): maltose transporter membrane protein [K10109]
malG (ETAC_00870): maltose transporter permease [K10110]
ETAC_00885: maltose/maltodextrin transporter ATP-binding protein [K10111; EC 7.5.2.-]
ETAC_02460: ABC transporter periplasmic binding protein MlaC [K07323]
ETAC_02455: ABC transporter, periplasmic component YrbD [K02067]
ETAC_02450: hypothetical protein [K02066]
ETAC_02465: anti-sigma-factor antagonist [K07122]
ETAC_02445: ABC transporter ATP-binding protein YrbF [K02065]
ETAC_16885: D-ribose transporter subunit RbsB [K10439]
rbsC (ETAC_16890): ribose ABC transporter permease protein [K10440]
ETAC_16895: D-ribose transporter ATP binding protein [K10441; EC 7.5.2.7]
ETAC_16900: D-ribose pyranase, putative [K06726; EC 5.4.99.62]
ETAC_07585: periplasmic binding protein/LacI transcriptional regulator family [K17208]
ETAC_07595: amino acid or sugar ABC transport systems, permease protein [K17209]
ETAC_07590: ABC transporter, ATP-binding protein [K17210]
ETAC_04330: extracellular solute-binding protein [K05813]
ETAC_15845: glycerol-3-phosphate transporter periplasmic binding protein [K05813]
ETAC_04325: inner membrane component of binding-protein-dependent transport system [K05814]
ETAC_15840: glycerol-3-phosphate transporter permease [K05814]
ETAC_04320: binding-protein-dependent transport system inner membrane protein [K05815]
ETAC_15835: glycerol-3-phosphate transporter membrane protein [K05815]
ETAC_04335: sugar ABC transporter ATP-binding protein [K05816; EC 7.6.2.10]
ugpC (ETAC_15830): glycerol-3-phosphate transporter ATP-binding subunit [K05816; EC 7.6.2.10]
ETAC_17005: phosphate ABC transporter periplasmic substrate-binding protein PstS [K02040]
pstC (ETAC_17010): phosphate transporter permease subunit PstC [K02037]
pstA (ETAC_17015): phosphate transporter permease subunit PtsA [K02038]
pstB (ETAC_17020): phosphate transporter ATP-binding protein [K02036; EC 7.3.2.1]
glnH (ETAC_10885): glutamine ABC transporter periplasmic protein [K10036]
glnP (ETAC_10890): glutamine ABC transporter permease protein [K10037]
glnQ (ETAC_10895): glutamine ABC transporter ATP-binding protein [K10038; EC 7.4.2.1]
ETAC_10605: arginine ABC transporter periplasmic arginine-binding protein ArtJ [K09996]
ETAC_10590: Arginine ABC transporter, periplasmic arginine-binding protein ArtI [K09997]
artM (ETAC_10600): arginine transporter permease subunit ArtM [K09998]
ETAC_10595: arginine transporter permease subunit ArtQ [K09999]
ETAC_10585: Arginine ABC transporter, ATP-binding protein ArtP [K10000; EC 7.4.2.1]
ETAC_12645: Glutamate Aspartate periplasmic binding protein precursor GltI [K10001]
ETAC_12655: glutamate/aspartate transport system permease GltK [K10002]
ETAC_12650: glutamate/aspartate ABC transporter permease GltJ [K10003]
ETAC_12660: Glutamate Aspartate transport ATP-binding protein GltL [K10004; EC 7.4.2.1]
ETAC_07225: amino acid ABC transporter substrate-binding protein [K02424]
ETAC_07220: amino acid ABC transporter permease [K10009]
ETAC_10090: Cystine ABC transporter, ATP-binding protein [K10010; EC 7.4.2.1]
ETAC_02675: methionine ABC transporter substrate-binding protein [K02073]
ETAC_02680: DL-methionine transporter permease subunit [K02072]
ETAC_02685: methionine ABC transporter ATP-binding protein [K02071]
ETAC_01140: hypothetical protein [K15580]
ETAC_07090: oligopeptide ABC transporter substrate-binding protein OppA [K15580]
ETAC_08495: murein tripeptide ABC transporter periplasmic substrate-binding protein [K15580]
oppB (ETAC_07095): oligopeptide transporter permease [K15581]
ETAC_07100: oligopeptide ABC transporter permease OppC [K15582]
oppD (ETAC_07105): oligopeptide transporter ATP-binding component [K15583]
ETAC_07110: oligopeptide ABC transporter ATP-binding protein OppF [K10823]
ETAC_16190: dipeptide ABC transporter periplasmic substrate-binding protein DppA [K12368]
ETAC_16185: dipeptide transporter permease DppB [K12369]
ETAC_16180: dipeptide transporter [K12370]
dppD (ETAC_16175): dipeptide transporter ATP-binding subunit [K12371]
dppF (ETAC_16170): dipeptide transporter ATP-binding subunit [K12372]
ETAC_08550: antimicrobial peptide ABC transporter periplasmic binding protein SapA [K19226]
ETAC_08555: antimicrobial peptide ABC transporter permease SapB [K19227]
ETAC_08560: antimicrobial peptide ABC transporter permease SapC [K19228]
ETAC_08565: antimicrobial peptide ABC transporter ATP-binding protein [K19229]
ETAC_08570: antimicrobial peptide ABC system ATP-binding protein SapF [K19230]
ETAC_06520: Nickel ABC transporter, periplasmic nickel-binding protein NikA [K15584]
ETAC_06515: nickel transporter permease NikB [K15585]
nikC (ETAC_06510): nickel transporter permease NikC [K15586]
nikD (ETAC_06505): nickel transporter ATP-binding protein NikD [K15587; EC 7.2.2.11]
nikE (ETAC_06500): nickel transporter ATP-binding protein NikE [K10824; EC 7.2.2.11]
ETAC_10905: Putative substrate-binding transport protein [K13893]

[Compounds on the reference map, across all species]
Orthophosphate; L-Glutamate; D-Glucose; Heme; Manganese; Glycine; Zinc cation; L-Alanine; L-Lysine; L-Aspartate; Glutathione; Sulfate; L-Arginine; L-Glutamine; L-Serine; Copper; L-Ornithine; L-Phenylalanine; Urea; Nitrite; Sucrose; sn-Glycerol 3-phosphate; D-Fructose; Oligopeptide; Dipeptide; Choline; Glycerol; Biotin; D-Ribose; L-Leucine; Putrescine; L-Histidine; myo-Inositol; N-Acetyl-D-glucosamine; L-Proline; L-Amino acid; D-Mannose; Cobalt ion; D-Xylose; L-Valine; Cellobiose; L-Threonine; Maltose; Lactose; Nitrate; Taurine; L-Arabinose; HCO3-; Nickel; Spermidine; Thiosulfate; D-Galacturonate; Lipopolysaccharide; Thiamine; Xylitol; Mannitol; L-Isoleucine; 5-Aminolevulinate; Pectate; Carnitine; L-Cystine; Raffinose; Erythritol; Betaine; Tungsten; D-Sorbitol; D-Methionine; Phospholipid; Choline sulfate; Cyclomaltodextrin; alpha,alpha-Trehalose; Orthophosphoric monoester; Hydroxyproline; Inositol 1-phosphate; 4-Trimethylammoniobutanoate; 4-Amino-5-hydroxymethyl-2-methylpyrimidine; Sodium cation; Cyanate; D-Allose; Phthalate; Xylobiose; Bacitracin; Chitobiose; Nopaline; D-Rhamnose; Lipoprotein; Maltotriose; Maltodextrin; Oleandomycin; Isomaltotriose; Digalacturonate; 2-Aminoethylphosphonate; Galactose oligosaccharide; Methyl beta-D-galactoside; (E)-4-(Trimethylammonio)but-2-enoate; Octopine; Ciprofloxacin; Melibiose; Vitamin B12; Fe(III)hydroxamate; Fe(III)dicitrate; Fe-enterobactin; Molybdate; Norfloxacin; Capsular polysaccharide; Lipo-oligosaccharide; Teichoic acid; Hemine; Sparfloxacin; Moxifloxacin; Polymyxin B; Colistin sulfate; Fe2+; Fe3+; Alkanesulfonate; AI-2; Mannopine; Nickel(2+); N-Formyl-4-amino-5-aminomethyl-2-methylpyrimidine; alpha-1,5-L-Arabinobiose; alpha-1,5-L-Arabinotriose; alpha-1,5-L-Arabinotetraose; Aldotetraouronic acid; S-Methyl-L-cysteine; Maltotetraose

This pathway is ABC transporters - Edwardsiella piscicida C07-087.
KEGG pathway etc02010
Class: Environmental Information Processing > Membrane transport

The ATP-binding cassette (ABC) transporters form one of the largest known protein families, and are widespread in bacteria, archaea, and eukaryotes. They couple ATP hydrolysis to active transport of a wide variety of substrates such as ions, sugars, lipids, sterols, peptides, proteins, and drugs. The structure of a prokaryotic ABC transporter usually consists of three components; typically two integral membrane proteins each having six transmembrane segments, two peripheral proteins that bind and hydrolyze ATP, and a periplasmic (or lipoprotein) substrate-binding protein. Many of the genes for the three components form operons as in fact observed in many bacterial and archaeal genomes. On the other hand, in a typical eukaryotic ABC transporter, the membrane spanning protein and the ATP-binding protein are fused, forming a multi-domain protein with the membrane-spanning domain (MSD) and the nucleotide-binding domain (NBD).
